Propanoate metabolism in Carnobacterium sp. N15.MGS-251
Subsystem of 1637505.0 (lanl/friendlyNets), a genome-scale metabolic model of Carnobacterium sp. N15.MGS-251. It holds 4 reactions and 5 genes.
The model file names no subsystems; reactions are grouped by the subsystem or pathway that their identifiers have in BiGG, VMH, KEGG or MetaCyc, so a group may be only a fragment of its pathway.

- 2-Oxobutyrate + CoA ⇌ Propionyl-CoA + Formate in the cytosol. propanoyl-CoA:formate C-propanoyltransferase (EC 2.3.1.-, 2.3.1.54), encoded by WP_058918603.1.
- Phosphate + Propionyl-CoA ⇌ Propionyl phosphate + CoA in the cytosol. propanoyl-CoA:phosphate propanoyltransferase (EC 2.3.1.-, 2.3.1.222, 2.3.1.8), encoded by WP_058919191.1.
- Glycerone-phosphate → 2-Oxopropanal + Phosphate in the cytosol. glycerone-phosphate phosphate-lyase (methylglyoxal-forming) (EC 4.2.3.3), encoded by WP_058919747.1.
- Propanal + NADH + H+ ⇌ Optal + NAD in the cytosol. Propane-1,3-diol:NAD+ 1-oxidoreductase (EC 1.1.1.1, 1.1.1.202), encoded by WP_058919800.1 or WP_231726810.1.